E. coli iJR904 (bioasp/meneco-pp), a genome-scale metabolic model of an organism or community that the file does not name: subsystems with one or two reactions
The model file names no subsystems; reactions are grouped by the subsystem or pathway that their identifiers have in BiGG, VMH, KEGG or MetaCyc, so a group may be only a fragment of its pathway.

Alternate Carbon
- acon-T + S-Adenosyl-L-methionine -> E-3-carboxy-2-pentenedioate 6-methyl ester + S-Adenosyl-L-homocysteine in the cytosol. Trans-aconitate methyltransferase (EC 2.1.1.144), no gene assigned.

Methionine and cysteine metabolism
- S-Adenosyl-L-homocysteine + H2O <-> hcys-L + Adenosine in the cytosol. AHC, no gene assigned.

Purine catabolism
- Allantoate + H2O -> Urea CH4N2O + (-)-Ureidoglycolate in the cytosol. ALLTAH, no gene assigned.

ARG transport
- arg-L [extraorganism] + Ornithine [cytosol] <-> Ornithine [extraorganism] + arg-L [cytosol]. Arginine/ornithine antiporter, no gene assigned.

Biomass and maintenance functions
- ATP C10H12N5O13P3 + H2O -> ADP C10H12N5O10P2 + H+ + Phosphate in the cytosol. ATP maintenance requirement (EC 3.6.1.15, 3.6.1.3, 3.6.1.5), no gene assigned.

Glycine, serine and threonine metabolism
- Betaine aldehyde + H2O + NAD+ -> 2 H+ + Glycine betaine + NADH in the cytosol. Betaine-aldehyde dehydrogenase (EC 1.2.1.8), no gene assigned.

ROS Detoxification
- 2 Hydrogen peroxide -> 2 H2O + O2 in the cytosol. Catalase (EC 1.11.1.21, 1.11.1.6), no gene assigned.
- 2 H+ + 2 Superoxide anion -> Hydrogen peroxide + O2 in the cytosol. Superoxide dismutase (EC 1.15.1.1), no gene assigned.

Secondary transporters
- 2-Dehydro-3-deoxy-D-gluconate [extraorganism] + H+ [extraorganism] <-> H+ [cytosol] + 2-Dehydro-3-deoxy-D-gluconate [cytosol]. 2-dehydro-3-deoxy-D-gluconate transport via proton symport, reversible, no gene assigned.

Fatty Acid Metabolism
- ATP C10H12N5O13P3 + 7 CoA + 6 FAD + 6 H2O + 6 NAD+ + Tetradecanoate (n-C14:0) -> 6 H+ + 6 FADH2 + Diphosphate + AMP C10H12N5O7P + 7 Acetyl-CoA + 6 NADH in the cytosol. Fatty acid oxidation (tetradecanoate), no gene assigned.
- ATP C10H12N5O13P3 + 8 CoA + 7 FAD + 7 H2O + Hexadecanoate (n-C16:0) + 7 NAD+ -> 7 H+ + 7 FADH2 + Diphosphate + AMP C10H12N5O7P + 8 Acetyl-CoA + 7 NADH in the cytosol. Fatty acid oxidation (n-C16:0), no gene assigned.

Heme synthesis
- L-Glutamate 1-semialdehyde -> 5-Amino-4-oxopentanoate in the cytosol. G1SATi, no gene assigned.

Glycine, serine, alanine, and threonine metabolism
- ser-L + 5,6,7,8-Tetrahydrofolate -> 5,10-Methylenetetrahydrofolate + H2O + Glycine in the cytosol. GHMT2, no gene assigned.
- thr-L <-> Acetaldehyde + Glycine in the cytosol. THRAr, no gene assigned.

Energy Metabolism
- Hydrogen [cytosol] + 2 H+ [cytosol] + Menaquinone 8 [cytosol] -> 2 H+ [extraorganism] + Menaquinol 8 [cytosol]. Hydrogenase (menaquinone8: 2 protons), no gene assigned.

Methylglyoxal Metabolism
- Dihydroxyacetone phosphate -> Methylglyoxal + Phosphate in the cytosol. Methylglyoxal synthase (EC 4.2.3.3), no gene assigned.
- Reduced glutathione + Methylglyoxal -> (R)-S-Lactoylglutathione in the cytosol. Lactoylglutathione lyase (EC 4.4.1.5), no gene assigned.

Oxidoreduction of electron transfer metabolites
- 4.5 H+ [cytosol] + NADH [cytosol] + Ubiquinone-8 [cytosol] -> 3.5 H+ [extraorganism] + NAD+ [cytosol] + Ubiquinol-8 [cytosol]. NADH dehydrogenase (ubiquinone-8 & 3.5 protons) (EC 1.6.5.3), no gene assigned.

ORN transport
- ATP C10H12N5O13P3 [cytosol] + H2O [cytosol] + Ornithine [extraorganism] -> ADP C10H12N5O10P2 [cytosol] + H+ [cytosol] + Phosphate [cytosol] + Ornithine [cytosol]. Ornithine transport via ABC system (EC 3.6.3.21), no gene assigned.

Peptidoglycan Metabolism
- Undecaprenyl-diphospho-N-acetylmuramoyl-(N-acetylglucosamine)-L-ala-D-glu-meso-2,6-diaminopimeloyl-D-ala-D-ala -> H+ + Peptidoglycan subunit of Escherichia coli + Undecaprenyl diphosphate in the cytosol. Peptidoglycan subunit synthesis, no gene assigned.

Purine synthesis
- 5-amino-1-(5-phospho-D-ribosyl)imidazole-4-carboxylate + asp-L + ATP C10H12N5O13P3 <-> ADP C10H12N5O10P2 + H+ + Phosphate + (S)-2-[5-Amino-1-(5-phospho-D-ribosyl)imidazole-4-carboxamido]succinate in the cytosol. PRASCS, no gene assigned.

PEP-dependent transporter
- Phosphoenolpyruvate [cytosol] + sbt-D [extraorganism] -> D-Sorbitol 6-phosphate [cytosol] + Pyruvate [cytosol]. D-sorbitol transport via PEP:Pyr PTS, no gene assigned.

Selenoamino acid metabolism
- ATP C10H12N5O13P3 + H2O + Selenide -> Selenophosphate + Phosphate + AMP C10H12N5O7P in the cytosol. Selenophosphate synthase (EC 2.7.9.3), no gene assigned.

SUCC transport
- ATP C10H12N5O13P3 [cytosol] + H2O [cytosol] + Succinate [extraorganism] -> ADP C10H12N5O10P2 [cytosol] + Succinate [cytosol] + H+ [cytosol] + Phosphate [cytosol]. Succinate transport via ABC system, no gene assigned.

FUM transport
- Fumarate [extraorganism] + Succinate [cytosol] <-> Succinate [extraorganism] + Fumarate [cytosol]. Succinate:fumarate antiporter, no gene assigned.

Thiamine metabolism
- ATP C10H12N5O13P3 + Thiamin <-> ADP C10H12N5O10P2 + H+ + Thiamin monophosphate in the cytosol. TMKr, no gene assigned.